One subsystem of Path2Models BMID000000141683, a genome-scale metabolic model of Flavobacterium indicum (strain DSM 17447 / CIP 109464 / GPTSA100-9): 1 reaction and 2 genes.
The model assigns no subsystems; reactions are grouped by the KEGG pathway of their KEGG reaction, so a group may be only a fragment of its pathway. Arrows are two-way because the pipeline did not curate directions.

1. dTDPglucose 4,6-hydro-lyase, EC 4.2.1.46
   H2O + dTDP-4-dehydro-6-deoxy-alpha-D-glucose ⇌ dTDP-alpha-D-glucose  (intracellular)
   Genes: KQS_13820 or KQS_13885
   KEGG R06513

Subsystem: Biosynthesis of vancomycin group antibiotics